Cardiolipin Biosynthesis CL(14:0/14:0/a-17:0/a-21:0) (SMP0273570)

Organism: Mus musculus
Category: Metabolite Pathway / Metabolic

Description:
Cardiolipin (CL) is an important component of the inner mitochondrial membrane where it constitutes about 20% of the total lipid composition. It is essential for the optimal function of numerous enzymes that are involved in mitochondrial energy metabolism (Wikipedia). Cardiolipin biosynthesis occurs mainly in the mitochondria, but there also exists an alternative synthesis route for CDP-diacylglycerol that takes place in the endoplasmic reticulum. This second route may supplement this pathway. All membrane-localized enzymes are coloured dark green in the image. First, dihydroxyacetone phosphate (or glycerone phosphate) from glycolysis is used by the cytosolic enzyme glycerol-3-phosphate dehydrogenase [NAD(+)] to synthesize sn-glycerol 3-phosphate. Second, the mitochondrial outer membrane enzyme glycerol-3-phosphate acyltransferase esterifies an acyl-group to the sn-1 position of sn-glycerol 3-phosphate to form 1-acyl-sn-glycerol 3-phosphate (lysophosphatidic acid or LPA). Third, the enzyme 1-acyl-sn-glycerol-3-phosphate acyltransferase converts LPA into phosphatidic acid (PA or 1,2-diacyl-sn-glycerol 3-phosphate) by esterifying an acyl-group to the sn-2 position of the glycerol backbone. PA is then transferred to the inner mitochondrial membrane to continue cardiolipin synthesis. Fourth, magnesium-dependent phosphatidate cytidylyltransferase catalyzes the conversion of PA into CDP-diacylglycerol. Fifth, CDP-diacylglycerol--glycerol-3-phosphate 3-phosphatidyltransferase synthesizes phosphatidylglycerophosphate (PGP). Sixth, phosphatidylglycerophosphatase and protein-tyrosine phosphatase dephosphorylates PGP to form phosphatidylglycerol (PG). Last, cardiolipin synthase catalyzes the synthesis of cardiolipin by transferring a phosphatidyl group from a second CDP-diacylglycerol to PG. It requires a divalent metal cation cofactor.

Reactions among these elements:
1. Dihydroxyacetone phosphate + NADH => Glycerol 3-phosphate + NAD; catalysed by Glycerol-3-phosphate dehydrogenase [NAD(+)], cytoplasmic (Gpd1)
2. CDP-DG(14:0/14:0) + Glycerol 3-phosphate => PGP(14:0/14:0) + Cytidine monophosphate; catalysed by CDP-diacylglycerol--glycerol-3-phosphate 3-phosphatidyltransferase, mitochondrial
3. Tetradecanoyl-CoA  + Glycerol 3-phosphate => Coenzyme A + LysoPA(14:0/0:0); catalysed by Glycerol-3-phosphate acyltransferase (Gpam), glycerol-3-phosphate acyltransferase
4. LysoPA(14:0/0:0) + Tetradecanoyl-CoA  => Coenzyme A + PA(14:0/14:0); catalysed by 1-Acyl-sn-glycerol-3-phosphate acyltransferase epsilon

Proteins:
Glycerol-3-phosphate dehydrogenase [NAD(+)], cytoplasmic (Gpd1, P13707); Glycerol-3-phosphate dehydrogenase [NAD(+)], cytoplasmic (Gpd1, Q5DTS5); 1-Acyl-sn-glycerol-3-phosphate acyltransferase epsilon (Agpat5, Q9D1E8); 1-acyl-sn-glycerol-3-phosphate acyltransferase epsilon (Agpat5, Q8CGN6); Phosphatidate cytidylyltransferase 2 (Cds2, Q99L43); Phosphatidate cytidylyltransferase 2 (Cds2, Q6NSU1); CDP-diacylglycerol--glycerol-3-phosphate 3-phosphatidyltransferase, mitochondrial (Pgs1, Q8BHF7); CDP-diacylglycerol--glycerol-3-phosphate 3-phosphatidyltransferase, mitochondrial (Pgs1, Q8R4R7); Phosphatidylglycerophosphatase and protein-tyrosine phosphatase 1 (Ptpmt1, Q66GT5); Phosphatidylglycerophosphatase and protein-tyrosine phosphatase 1 (Ptpmt1, Q9D622); Glycerol-3-phosphate acyltransferase; Cardiolipin synthase

Genes in the diagram:
Gpam, Crls1

Metabolites:
CDP-DG(14:0/14:0); CDP-DG(a-17:0/a-21:0); Coenzyme A; Cytidine monophosphate; Cytidine triphosphate; Dihydroxyacetone phosphate; Glycerol 3-phosphate; Hydrogen Ion; LysoPA(14:0/0:0); NAD; NADH; PA(14:0/14:0); PG(16:0/16:0); PGP(14:0/14:0); Phosphate; Pyrophosphate; Tetradecanoyl-CoA ; Water

References:
PMID 3027100, PMID 3755721, PMID 3015943, PMID 1721057, PMID 16682971, PMID 16141072